One subsystem of Haemophilus_influenzae_Rd_KW20_SEED_model (yw595/SEED), a genome-scale metabolic model of Haemophilus influenzae Rd KW20: 5 reactions and 5 genes.

reaction | equation | compartment | EC | gene rule | PMID
L-Asparagine amidohydrolase | H2O + L-Asparagine → NH3 + L-Aspartate | cytosol | 3.5.1.38 | peg.713 | -
L-Aspartate ammonia-lyase | L-Aspartate ⇌ NH3 + Fumarate | cytosol | 4.3.1.1 | peg.505 | -
L-Aspartate:2-oxoglutarate aminotransferase | 2-Oxoglutarate + L-Aspartate ⇌ L-Glutamate + Oxaloacetate | cytosol | 2.6.1.1 | peg.1533 | -
L-Glutamate:ammonia ligase (ADP-forming) | ATP + NH3 + L-Glutamate → ADP + Phosphate + L-Glutamine + H+ | cytosol | 6.3.1.2 | peg.833 | -
L-Glutamate racemase | L-Glutamate ⇌ D-Glutamate | cytosol | 5.1.1.3 | peg.1653 | -

Genes: peg.713, peg.833, peg.1653, peg.505, peg.1533

Subsystem: Glutamine, Glutamate, Aspartate and Asparagine Biosynthesis